glycerophospholipid metabolism in Arabidopsis thaliana
Subsystem of Model Exported from COBRA Toolbox (emilpaulitz/PCM), a genome-scale metabolic model of Arabidopsis thaliana. It holds 4 reactions and 5 genes.

- H2O, water [cytosol] + [GP0101] PC(16:0/18:2(9Z,12Z)) [outerChloroplastEnvelopeMembrane] → Choline [cytosol] + H+, proton [cytosol] + [GP1001] PA(16:0/18:2(9Z,12Z)), eukaryotic [outerChloroplastEnvelopeMembrane]. phospholipase D (EC 3.1.4.4), no gene assigned.
- H2O, water [cytosol] + [GP0101] PC(18:2(9Z,12Z)/18:2(9Z,12Z)) [outerChloroplastEnvelopeMembrane] → Choline [cytosol] + H+, proton [cytosol] + [GP1001] PA(18:2(9Z,12Z)/18:2(9Z,12Z)) [outerChloroplastEnvelopeMembrane]. phospholipase D (EC 3.1.4.4), no gene assigned.
- NADH + H+, proton + Dihydroxyacetone phosphate → NAD+ + sn-Glycerol 3-phosphate in the chloroplast. sn-Glycerol-3-phosphate:NAD+ 2-oxidoreductase (EC 1.1.1.8), no gene assigned.
- NADP+ + sn-Glycerol 3-phosphate → NADPH + H+, proton + Dihydroxyacetone phosphate in the chloroplast. sn-glycerol-3-phosphate:NADP+ 2-oxidoreductase (EC 1.1.1.94), encoded by GRMZM2G063258_T02.CDS or GRMZM2G063258_T03.CDS or GRMZM2G063258_T05.CDS or GRMZM2G063258_T04.CDS or GRMZM2G063258_T01.CDS. Evidence and GPR from Uniprot or BRENDA

Genes: GRMZM2G063258_T02.CDS, GRMZM2G063258_T03.CDS, GRMZM2G063258_T05.CDS, GRMZM2G063258_T04.CDS, GRMZM2G063258_T01.CDS